A KEGG organism pathway
Organism: Mycoplasmoides genitalium M2288 (Prokaryotes > Bacteria > Mycoplasmatota > Mycoplasmoides)
Projected from a reference pathway through KEGG orthologs, so not all of it need apply to this organism.

Genes
- CM5_02420: phosphate ABC transporter substrate-binding protein [K02040]
- dnaA (CM5_02705): chromosomal replication initiation protein [K02313]

This pathway is Two-component system - Mycoplasmoides genitalium M2288.
KEGG pathway mgu02020
Class: Environmental Information Processing > Signal transduction
